One subsystem of Pichia pastoris GEM model (Ampholyt/ppa-yli-comparison), a genome-scale metabolic model of Komagataella pastoris: 22 reactions.

- H2O + O-Succinyl-L-homoserine <-> H+ + Ammonium + Succinate + 2-Oxobutanoate in the cytosol. O-succinylhomoserine lyase (elimination), reversible (EC 2.5.1.48, 4.2.99.9, 4.3.1), no gene assigned.
- H2O + L-Cystathionine <-> Ammonium + L-Cysteine + 2-Oxobutanoate in the cytosol. cystathionine g-lyase (EC 4.4.1.1), no gene assigned.
- L-Cysteine + O-Succinyl-L-homoserine <-> H+ + Succinate + L-Cystathionine in the cytosol. O-succinylhomoserine lyase (L-cysteine) (EC 2.5.1.48), no gene assigned.
- H2O + L-Cystathionine <-> Ammonium + L-Homocysteine + Pyruvate in the cytosol. cystathionine b-lyase (EC 4.4.1.8), no gene assigned.
- L-Homocysteine + 5-Methyltetrahydropteroyltri-L-glutamate <-> L-Methionine + Tetrahydropteroyltri-L-glutamate in the cytosol. 5-methyltetrahydropteroyltriglutamate-homocysteine S-methyltransferase (EC 2.1.1.14), no gene assigned.
- O-Acetyl-L-homoserine + Methanethiol <-> H+ + L-Methionine + Acetate in the cytosol. O-acetylhomoserine (thiol)-lyase (EC 2.5.1.49), no gene assigned.
- Hydrogen sulfide + O-Acetyl-L-homoserine <-> H+ + L-Homocysteine + Acetate in the cytosol. O-acetylhomoserine (thiol)-lyase (EC 2.5.1.49), no gene assigned.
- L-Cysteine + O-Acetyl-L-homoserine <-> H+ + Acetate + L-Cystathionine in the cytosol. Cystathionine gamma-synthase, no gene assigned.
- H2O + S-Adenosyl-L-homocysteine <-> Adenosine + L-Homocysteine in the cytosol. adenosylhomocysteinase (EC 3.3.1.1), no gene assigned.
- L-Homocysteine + 5-Methyltetrahydrofolate <-> L-Methionine + Tetrahydrofolate in the cytosol. methionine synthase (EC 2.1.1.13), no gene assigned.
- H2O + ATP + L-Methionine <-> Diphosphate + Phosphate + S-Adenosyl-L-methionine in the cytosol. methionine adenosyltransferase (EC 2.5.1.6), no gene assigned.
- H+ + S-Adenosyl-L-methionine <-> CO2 + S-Adenosylmethioninamine in the cytosol. adenosylmethionine decarboxylase (EC 4.1.1.50), no gene assigned.
- S-Adenosyl-L-methionine + 2-(3-Carboxy-3-aminopropyl)-L-histidine <-> H+ + S-Adenosyl-L-homocysteine + 2-[3-Carboxy-3-(methylammonio)propyl]-L-histidine in the cytosol. diphthine synthase (EC 2.1.1.98), no gene assigned.
- L-Glutamate + 2-keto-4-methylthiobutyrate <-> 2-Oxoglutarate + L-Methionine in the cytosol. 2-keto-4-methylthiobutyrate transamination (EC 2.6.1.5, 2.6.1.57), no gene assigned.
- H2O + L-Cystathionine <-> Ammonium + Pyruvate + L-Homocysteine in the peroxisome. cystathione b-lyase, peroxisomal (EC 4.4.1.8), no gene assigned.
- Phosphate + 5-Methylthioadenosine <-> Adenine + 5-Methylthio-5-deoxy-D-ribose 1-phosphate in the cytosol. 5'-methylthioadenosine phosphorylase (EC 2.4.2.28), no gene assigned.
- ATP + 5-Methylthio-D-ribose <-> H+ + ADP + 5-Methylthio-5-deoxy-D-ribose 1-phosphate in the cytosol. 5-methylthioribose kinase (EC 2.7.1.100), no gene assigned.
- 5-Methylthio-5-deoxy-D-ribose 1-phosphate <-> 5-Methylthio-5-deoxy-D-ribulose 1-phosphate in the cytosol. 5-methylthioribose-1-phosphate isomerase (EC 5.3.1.23), no gene assigned.
- 5-Methylthio-5-deoxy-D-ribulose 1-phosphate <-> H2O + 2,3-diketo-5-methylthio-1-phosphopentane in the cytosol. 5-Methylthio-5-deoxy-D-ribulose 1-phosphate dehydratase (EC 4.2.1.109), no gene assigned.
- H2O + 5-Methylthioadenosine <-> Adenine + 5-Methylthio-D-ribose in the cytosol. methylthioadenosine nucleosidase (EC 3.2.2.16, 3.2.2.9), no gene assigned.
- Acetyl-CoA + L-Homoserine <-> CoA + O-Acetyl-L-homoserine in the mitochondria. homoserine O-trans-acetylase, no gene assigned.
- Acetyl-CoA + L-Homoserine <-> CoA + O-Acetyl-L-homoserine in the cytosol. homoserine O-trans-acetylase (EC 2.3.1.31), no gene assigned.

Subsystem: Methionine Metabolism